One subsystem of 2702.465 (emmamglass/bacterialvaginosis_interactions), a genome-scale metabolic model of Gardnerella vaginalis: 25 reactions and 25 genes.
The model file names no subsystems; reactions are grouped by the subsystem or pathway that their identifiers have in BiGG, VMH, KEGG or MetaCyc, so a group may be only a fragment of its pathway.
Identifiers like bla:BLA_0674 are KEGG genes, often of other species, which seem to stand in for this genome's matching genes.

- Orotidylic acid + PPi + H+ ⇌ PRPP + Orotate in the cytosol. OPRT (EC 2.4.2.10), encoded by bla:BLA_0674.
- Uracil + PRPP → PPi + H+ + UMP in the cytosol. UMP diphosphorylase (EC 2.4.2.9), encoded by gvg:HMPREF0421_20089.
- NAD + S-Dihydroorotate ⇌ NADH + Orotate + H+ in the cytosol. (S)-Dihydroorotate:Nad+ Oxidoreductase (EC 1.3.1.14, 1.3.3.2), encoded by mmet:MCMEM_1677.
- Chinone + S-Dihydroorotate ⇌ Quinol + Orotate in the cytosol. (S)-dihydroorotate:quinone oxidoreductase (EC 1.3.5.2), encoded by gva:HMPREF0424_0305.
- dCTP + H2O + H+ ⇌ dUTP + NH3 in the cytosol. Dctp Deaminase (EC 3.5.4.13), encoded by gva:HMPREF0424_1348.
- H2O + dUTP → PPi + 2 H+ + dUMP in the cytosol. Dutp Pyrophosphatase (EC 3.6.1.19, 3.6.1.23), encoded by gva:HMPREF0424_0340 or cst:CLOST_0588 or gva:HMPREF0424_0703.
- dUMP + 5-10-Methylenetetrahydrofolate → dTMP + Dihydrofolate in the cytosol. 5,10-Methylenetetrahydrofolate:dUMP C-methyltransferase (EC 2.1.1.45), encoded by gva:HMPREF0424_0404.
- ATP + H+ + dTMP ⇌ dTDP + ADP in the cytosol. Thymidylate Kinase (EC 2.7.4.12, 2.7.4.13, 2.7.4.9), encoded by gva:HMPREF0424_1272.
- ATP + dTDP ⇌ TTP + ADP in the cytosol. Atp:Dtdp Phosphotransferase (EC 2.7.4.6), no gene assigned.
- ATP + H+ + dUMP ⇌ ADP + dUDP in the cytosol. ATP:dUMP phosphotransferase (EC 2.7.4.4, 2.7.4.9), encoded by gva:HMPREF0424_1272.
- UDP + trdrd ⇌ dUDP + trdox + H2O in the cytosol. 2'-Deoxyuridine 5'-diphosphate:oxidized-thioredoxin (EC 1.17.4.1), encoded by naa:Nps_03390 or gva:HMPREF0424_0176 or gvh:HMPREF9231_0189.
- ATP + dUDP ⇌ ADP + dUTP in the cytosol. Atp:Dudp Phosphotransferase (EC 2.7.4.6), no gene assigned.
- CDP + trdrd ⇌ dCDP + H2O + trdox in the cytosol. 2'-Deoxycytidine diphosphate:oxidized-thioredoxin 2'-oxidoreductase (EC 1.17.4.1), encoded by naa:Nps_03390 or gva:HMPREF0424_0176 or gvh:HMPREF9231_0189.
- NADPH + H+ + trdox ⇌ NADP + trdrd in the cytosol. Thioredoxin Reductase (Nadph) (EC 1.6.4.5, 1.8.1.9), encoded by gvg:HMPREF0421_20118 or mcb:Mycch_2458 or tmar:MARIT_0467.
- H+ + Orotidylic acid → UMP + CO2 in the cytosol. ODCase (EC 4.1.1.23), encoded by gva:HMPREF0424_0925.
- Deoxyuridine + Phosphate ⇌ Uracil + deoxyribose-1-phosphate in the cytosol. deoxyuridine:orthophosphate 2-deoxy-D-ribosyltransferase (EC 2.4.2.1, 2.4.2.23, 2.4.2.3), encoded by atm:ANT_25940.
- Uridine + Phosphate ⇌ Uracil + Ribose 1-phosphate in the cytosol. Uridine:Phosphate Alpha-D-Ribosyltransferase (EC 2.4.2.2, 2.4.2.3), encoded by atm:ANT_25940.
- H2CO3 + H2O + 2 ATP + L-Glutamine → Carbamoylphosphate + 2 ADP + Phosphate + L-Glutamate + 2 H+ in the cytosol. CARBPSYN-RXN (EC 6.3.5.5), encoded by haxi:HAALTHF_04080n.
- L-Aspartate + Carbamoylphosphate → Phosphate + H+ + N-Carbamoyl-L-aspartate in the cytosol. ASPCARBTRANS-RXN (EC 2.1.3.2), encoded by gva:HMPREF0424_0927.
- N-Carbamoyl-L-aspartate + H+ ⇌ H2O + S-Dihydroorotate in the cytosol. Dihydroorotase (EC 3.5.2.3), encoded by gva:HMPREF0424_0926.
- UppppU + H2O → UTP + H+ + UMP in the cytosol. P1,P4-Bis(5'-Uridyl)-Tetraphosphate Uridylohydrolase (EC 3.6.1.17), encoded by tth:TT_C1859 or pas:Pars_2202.
- CTP + H2O + H+ ⇌ UTP + NH3 in the cytosol. CTP aminohydrolase (EC 3.5.4.13), encoded by gva:HMPREF0424_1348.
- H2O + ATP + L-Glutamine + UTP → ADP + Phosphate + L-Glutamate + CTP + 2 H+ in the cytosol. CTP synthase (EC 6.3.4.2), encoded by gvg:HMPREF0421_21084.
- ATP + NH3 + UTP → ADP + Phosphate + CTP + 2 H+ in the cytosol. Utp:Ammonia Ligase (Adp-Forming) (EC 6.3.4.2), encoded by gvg:HMPREF0421_21084.
- Pseudouridine + ATP ⇌ Pseudouridine 5'-phosphate + ADP + H+ in the cytosol. ATP:pseudouridine 5'-phosphotransferase (EC 2.7.1.83), encoded by gva:HMPREF0424_0317.

Subsystem: Pyrimidine metabolism